One subsystem of AGORA2 Staphylococcus warneri SG1, a genome-scale metabolic model of Staphylococcus warneri SG1, version 2.01: 9 reactions and 10 genes.

reaction | equation | compartment | EC | gene rule | PMID
L-alanine dehydrogenase | L-alanine + H2O + NAD+ → H+ + NADH + Ammonium + Pyruvate | cytosol | 1.4.1.1 | 1194526.3.1046.peg | -
Alanine Racemase | L-alanine ⇌ D-alanine | cytosol | 5.1.1.1 | 1194526.3.816.peg | -
D-alanine--D-alanine ligase (EC 6.3.2.4) | 2 D-alanine + ATP → ADP + D-Alanyl-D-alanine + H+ + phosphate | cytosol | 6.3.2.4 | - | -
N-Acetyl-L-Aspartate Amidohydrolase | N-acetyl-L-aspartate(2-) + H2O → Acetate + L-aspartate | cytosol | 3.5.1.15 | g.31042.CDS.700 | -
Argininosuccinate Synthase | L-aspartate + ATP + L-citrulline → AMP + N(omega)-(L-Arginino)succinate + H+ + Diphosphate | cytosol | 6.3.4.5 | 1194526.3.1776_23.peg | -
Argininosuccinate Lyase | N(omega)-(L-Arginino)succinate ⇌ L-arginine + Fumarate | cytosol | 4.3.2.1 | 1194526.3.1777_26.peg or 1194526.3.886_25.peg | -
L-aspartase | L-aspartate → Fumarate + Ammonium | cytosol | 4.3.1.1 | 1194526.3.peg.1330 or 1194526.3.peg.1393 | -
Aspartate Transaminase | 2-Oxoglutarate + L-aspartate ⇌ L-glutamate + Oxaloacetate | cytosol | 2.6.1.1 | 1194526.3.861.peg | -
L-Asparagine Amidohydrolase / Cyanoamino Acid Metabolism / Nitrogen Metabolism Ec:3.5.1.1 Ec:3.5.1.38 | L-asparagine + H2O → L-aspartate + Ammonium | cytosol | 3.5.1.38 | 1194526.3.1252_15.peg | -

Subsystem: Alanine and aspartate metabolism